One subsystem of iVcor (maureencarey/paradigm), a genome-scale metabolic model of an organism or community that the file does not name: 10 reactions and 1 gene.
The model file names no subsystems; reactions are grouped by the subsystem or pathway that their identifiers have in BiGG, VMH, KEGG or MetaCyc, so a group may be only a fragment of its pathway.

- 4 Fe2+ + 4 H+ + O2 => 4 Iron (Fe3+) + 2 H2O in the cytoplasm. Ferroxidase (EC 1.16.3.1), encoded by VICG_01889.
- ATP [cytoplasm] + H2O [cytoplasm] + Salmochelin-S4-Fe-III [extracellular] => ADP [cytoplasm] + H+ [cytoplasm] + Phosphate [cytoplasm] + Salmochelin-S4-Fe-III [cytoplasm]. Salmochelin S4 Fe III transport via ABC system periplasm, no gene assigned.
- ATP [cytoplasm] + H2O [cytoplasm] + Salmochelin-S2-Fe-III [extracellular] => ADP [cytoplasm] + H+ [cytoplasm] + Phosphate [cytoplasm] + Salmochelin-S2-Fe-III [cytoplasm]. Salmochelin s2 Fe III transport via ABC system periplasm, no gene assigned.
- ATP [cytoplasm] + Ferrichrome [extracellular] + H2O [cytoplasm] => ADP [cytoplasm] + Ferrichrome [cytoplasm] + H+ [cytoplasm] + Phosphate [cytoplasm]. Ferrichrome transport via ABC system (periplasm) (EC 3.6.3.34), no gene assigned.
- ATP [cytoplasm] + Fe(III)hydroxamate [extracellular] + H2O [cytoplasm] => ADP [cytoplasm] + Fe(III)hydroxamate [cytoplasm] + H+ [cytoplasm] + Phosphate [cytoplasm]. Ferric-dicitrate transport via ABC system (periplasm), no gene assigned.
- ATP [cytoplasm] + Generic ferrioxamine-Fe-III [extracellular] + H2O [cytoplasm] => ADP [cytoplasm] + Generic ferrioxamine-Fe-III [cytoplasm] + H+ [cytoplasm] + Phosphate [cytoplasm]. Ferroxamine transport via ABC system (periplasm), no gene assigned.
- ATP [cytoplasm] + Fe(III)dicitrate [extracellular] + H2O [cytoplasm] => ADP [cytoplasm] + 2 Citrate [cytoplasm] + Iron (Fe3+) [cytoplasm] + H+ [cytoplasm] + Phosphate [cytoplasm]. Iron transport from ferric-dicitrate via ABC system (periplasm), no gene assigned.
- ATP [cytoplasm] + H2O [cytoplasm] + Tungstate [extracellular] => ADP [cytoplasm] + H+ [cytoplasm] + Phosphate [cytoplasm] + Tungstate [cytoplasm]. Tungstate transport via ABC system (periplasm) (EC 3.6.3.55), no gene assigned.
- ATP [cytoplasm] + Ferric 2,3-dihydroxybenzoylserine [extracellular] + H2O [cytoplasm] => ADP [cytoplasm] + Ferric 2,3-dihydroxybenzoylserine [cytoplasm] + H+ [cytoplasm] + Phosphate [cytoplasm]. Ferric 2,3-dihydroxybenzoylserine transport via ABC system (periplasm), no gene assigned.
- ATP [cytoplasm] + Fe-enterobactin [extracellular] + H2O [cytoplasm] => ADP [cytoplasm] + Fe-enterobactin [cytoplasm] + H+ [cytoplasm] + Phosphate [cytoplasm]. Fe-enterobactin transport via ABC system (periplasm) (EC 3.6.3.34), no gene assigned.

Subsystem: Inorganic Ion Transport and Metabolism